SRR9206407.asm1 (Gibbons-Lab/2021_microbiome_course_data): Iron uptake and metabolism
Organism: an organism or community that the file does not name
8 reactions and 4 genes.
The model file names no subsystems; reactions are grouped by the subsystem or pathway that their identifiers have in BiGG, VMH, KEGG or MetaCyc, so a group may be only a fragment of its pathway.

reaction | equation | compartment | EC | gene rule | PMID
Carboxymycobactin secretion  to periplasm | Carboxymycobactin T (R=8 carbon, final carbon is carboxyl group) [cytosol] + H+ [periplasm] → Carboxymycobactin T (R=8 carbon, final carbon is carboxyl group) [periplasm] + H+ [cytosol] | several | - | - | -
Carboxymycobactin secretion  to extracellular | Carboxymycobactin T (R=8 carbon, final carbon is carboxyl group) [periplasm] + H+ [periplasm] → Carboxymycobactin T (R=8 carbon, final carbon is carboxyl group) [extracellular space] + H+ [cytosol] | several | - | - | -
Iron transport from ferric dicitrate via ABC system  periplasm | ATP [cytosol] + Fe(III)dicitrate [periplasm] + H2O [cytosol] → ADP [cytosol] + Fe(III)dicitrate [cytosol] + H+ [cytosol] + Phosphate [cytosol] | several | - | k141_4_35 and k141_61_17 | -
Ferric dicitrate chelation | 2 Citrate + Iron (Fe3+) ⇌ Fe(III)dicitrate | cytosol | - | none (spontaneous) | -
Ferrypioverdine  Pputida specific  Ton dependent transport | Ferrypyoverdine P putida KT2440 specific [extracellular space] + H+ [periplasm] → Ferrypyoverdine P putida KT2440 specific [periplasm] + H+ [cytosol] | several | - | - | -
Ferrypyoverdine  dissociation reduction  Pputida specific | 2 Ferrypyoverdine P putida KT2440 specific + Reduced pyrroloquinoline-quinone ⇌ 2 Fe2+ + 2 H+ + Pyrroloquinoline-quinone + 2 Pyoverdine P putida specific | periplasm | - | - | -
Pyoverdine export system | ATP [cytosol] + H2O [cytosol] + Pyoverdine P putida specific [periplasm] → ADP [cytosol] + H+ [cytosol] + Phosphate [cytosol] + Pyoverdine P putida specific [extracellular space] | several | - | k141_67_28 and k141_70_23 | -
Ferripyoverdine complex formation  P putida KT2440 specific | Iron (Fe3+) + Pyoverdine P putida specific ⇌ Ferrypyoverdine P putida KT2440 specific | extracellular space | - | none (spontaneous) | -